Arginine biosynthesis - Streptococcus salivarius NCTC 8618
KEGG pathway strs00220
Organism: Streptococcus salivarius NCTC 8618 (Prokaryotes > Bacteria > Bacilli > Streptococcus)
Genes are placed on KEGG's reference pathway by orthology. The organism may not use every step.
Class: Metabolism > Amino acid metabolism

Ornithine biosynthesis, glutamate => ornithine (module M00028, complete in this genome)
1) L-Glutamate => N-Acetyl-L-glutamate. Acetyl-CoA + L-Glutamate <=> CoA + N-Acetyl-L-glutamate (R00259, EC 2.3.1.1). Catalysed by glutamate N-acetyltransferase / amino-acid N-acetyltransferase: SSAL8618_02525.
2) N-Acetyl-L-glutamate => N-Acetyl-L-glutamate 5-phosphate. ATP + N-Acetyl-L-glutamate <=> ADP + N-Acetyl-L-glutamate 5-phosphate (R02649, EC 2.7.2.8). Catalysed by acetylglutamate kinase: SSAL8618_02530.
3) N-Acetyl-L-glutamate 5-phosphate => N-Acetyl-L-glutamate 5-semialdehyde. N-Acetyl-L-glutamate 5-semialdehyde + Orthophosphate + NADP+ <=> N-Acetyl-L-glutamate 5-phosphate + NADPH + H+ (R03443, EC 1.2.1.38). Catalysed by N-acetyl-gamma-glutamyl-phosphate reductase: SSAL8618_02520.
4) N-Acetyl-L-glutamate 5-semialdehyde => N-Acetylornithine. N-Acetylornithine + 2-Oxoglutarate <=> N-Acetyl-L-glutamate 5-semialdehyde + L-Glutamate (R02283, EC 2.6.1.11). Catalysed by acetylornithine/N-succinyldiaminopimelate aminotransferase: argD (SSAL8618_02535).
5) N-Acetylornithine <=> L-Ornithine. N-Acetylornithine + L-Glutamate <=> L-Ornithine + N-Acetyl-L-glutamate (R02282, EC 2.3.1.35). Catalysed by glutamate N-acetyltransferase / amino-acid N-acetyltransferase: SSAL8618_02525.

Arginine biosynthesis, ornithine => arginine (module M00844, complete in this genome)
1) Carbamoyl phosphate + L-Ornithine => L-Citrulline. Carbamoyl phosphate + L-Ornithine <=> Orthophosphate + L-Citrulline (R01398, EC 2.1.3.3). Catalysed by ornithine carbamoyltransferase: SSAL8618_03175.
2) L-Citrulline + L-Aspartate => N-(L-Arginino)succinate. ATP + L-Citrulline + L-Aspartate <=> AMP + Diphosphate + N-(L-Arginino)succinate (R01954, EC 6.3.4.5). Catalysed by argininosuccinate synthase: SSAL8618_09270.
3) N-(L-Arginino)succinate => L-Arginine + Fumarate. N-(L-Arginino)succinate <=> Fumarate + L-Arginine (R01086, EC 4.3.2.1). Catalysed by argininosuccinate lyase: SSAL8618_09265.

Ornithine-ammonia cycle (module M00978, partly present)
1) Ammonia => L-Glutamine. ATP + L-Glutamate + Ammonia <=> ADP + Orthophosphate + L-Glutamine (R00253, EC 6.3.1.2). Catalysed by glutamine synthetase: SSAL8618_09075.
2) L-Glutamine => Carbamoyl phosphate. 2 ATP + L-Glutamine + HCO3- + H2O <=> 2 ADP + Orthophosphate + L-Glutamate + Carbamoyl phosphate (R00575, EC 6.3.5.5). Catalysed by carbamoyl-phosphate synthase large subunit: SSAL8618_02830; carbamoyl-phosphate synthase small subunit: SSAL8618_02825.
3) Carbamoyl phosphate => L-Citrulline. Reaction R01398 (SSAL8618_03175), as in step 1 of module M00844.
4) L-Citrulline => N-(L-Arginino)succinate. Reaction R01954 (SSAL8618_09270), as in step 2 of module M00844.
5) N-(L-Arginino)succinate => L-Arginine. Reaction R01086 (SSAL8618_09265), as in step 3 of module M00844.
6) L-Arginine => CO2 + Ammonia. Reaction R13308. No gene is listed for this step.

Further reactions
* L-Glutamate <=> Ammonia. L-Glutamate + NADP+ + H2O <=> 2-Oxoglutarate + Ammonia + NADPH + H+ (R00248, EC 1.4.1.4). Catalysed by glutamate dehydrogenase (NADP+): SSAL8618_02300.
* L-Glutamine => Ammonia. L-Glutamine + H2O <=> L-Glutamate + Ammonia (R00256, EC 6.3.5.5). Catalysed by carbamoyl-phosphate synthase large subunit: SSAL8618_02830; carbamoyl-phosphate synthase small subunit: SSAL8618_02825.
* 2-Oxoglutarate => L-Glutamate. L-Alanine + 2-Oxoglutarate <=> Pyruvate + L-Glutamate (R00258, EC 2.6.1.2). Catalysed by alanine-synthesizing transaminase: SSAL8618_08400.

Compounds on the reference map, across all species
CO2; Ammonia; L-Glutamate; 2-Oxoglutarate; L-Aspartate; L-Arginine; L-Glutamine; L-Ornithine; Urea; Fumarate; Carbamoyl phosphate; L-Citrulline; N-Acetylornithine; N-Acetyl-L-glutamate; Urea-1-carboxylate; N-Acetyl-L-glutamate 5-semialdehyde; N-(L-Arginino)succinate; N-Acetyl-L-glutamate 5-phosphate; N-Acetyl-L-citrulline; LysW-L-glutamate; LysW-L-glutamyl 5-phosphate; LysW-L-glutamate 5-semialdehyde; LysW-L-ornithine

Modules complete in this genome
* Ornithine biosynthesis, glutamate => ornithine (M00028)
* Arginine biosynthesis, ornithine => arginine (M00844)

Related pathways
* Citrate cycle (TCA cycle); Pyrimidine metabolism; Alanine, aspartate and glutamate metabolism; Arginine and proline metabolism; D-Amino acid metabolism; Nitrogen metabolism
